Pathway: Purine metabolism - Acinetobacter baumannii TCDC-AB0715
KEGG pathway abd00230
Organism: Acinetobacter baumannii TCDC-AB0715 (Prokaryotes > Bacteria > other Gammaproteobacteria > Acinetobacter)
Derived from the reference map by orthology, which does not show that the pathway is active here.
Class: Metabolism > Nucleotide metabolism

## De novo purine biosynthesis, PRPP + glutamine => IMP (module M00048, complete in this genome)
Step 1: 5-Phospho-alpha-D-ribose 1-diphosphate + L-Glutamine => 5-Phosphoribosylamine. 5-Phosphoribosylamine + Diphosphate + L-Glutamate <=> L-Glutamine + 5-Phospho-alpha-D-ribose 1-diphosphate + H2O (R01072, EC 2.4.2.14). Catalysed by amidophosphoribosyltransferase: purF (ABTW07_2644).
Step 2: 5-Phosphoribosylamine => 5'-Phosphoribosylglycinamide. ATP + 5-Phosphoribosylamine + Glycine <=> ADP + Orthophosphate + 5'-Phosphoribosylglycinamide (R04144, EC 6.3.4.13). Catalysed by phosphoribosylamine---glycine ligase: purD (ABTW07_2581).
Step 3: 5'-Phosphoribosylglycinamide => 5'-Phosphoribosyl-N-formylglycinamide. 10-Formyltetrahydrofolate + 5'-Phosphoribosylglycinamide <=> Tetrahydrofolate + 5'-Phosphoribosyl-N-formylglycinamide (R04325, EC 2.1.2.2). Catalysed by phosphoribosylglycinamide formyltransferase 1: ABTW07_3072. Alternatively: Formate + ATP + 5'-Phosphoribosylglycinamide <=> ADP + Orthophosphate + 5'-Phosphoribosyl-N-formylglycinamide (R06974, EC 6.3.1.21). Catalysed by phosphoribosylglycinamide formyltransferase 2: purT (ABTW07_1674).
Step 4: 5'-Phosphoribosyl-N-formylglycinamide => 2-(Formamido)-N1-(5'-phosphoribosyl)acetamidine. ATP + 5'-Phosphoribosyl-N-formylglycinamide + L-Glutamine + H2O <=> ADP + Orthophosphate + 2-(Formamido)-N1-(5'-phosphoribosyl)acetamidine + L-Glutamate (R04463, EC 6.3.5.3). Catalysed by phosphoribosylformylglycinamidine synthase: ABTW07_2999.
Step 5: 2-(Formamido)-N1-(5'-phosphoribosyl)acetamidine => Aminoimidazole ribotide. ATP + 2-(Formamido)-N1-(5'-phosphoribosyl)acetamidine <=> ADP + Orthophosphate + Aminoimidazole ribotide (R04208, EC 6.3.3.1). Catalysed by phosphoribosylformylglycinamidine cyclo-ligase: purM (ABTW07_3071).
Step 6: Aminoimidazole ribotide => 5-Carboxyamino-1-(5-phospho-D-ribosyl)imidazole. ATP + Aminoimidazole ribotide + HCO3- <=> ADP + Orthophosphate + 5-Carboxyamino-1-(5-phospho-D-ribosyl)imidazole (R07404, EC 6.3.4.18). Catalysed by 5-(carboxyamino)imidazole ribonucleotide synthase: purK (ABTW07_0033).
Step 7: 5-Carboxyamino-1-(5-phospho-D-ribosyl)imidazole <=> 1-(5-Phospho-D-ribosyl)-5-amino-4-imidazolecarboxylate (R07405, EC 5.4.99.18). Catalysed by 5-(carboxyamino)imidazole ribonucleotide mutase: purE (ABTW07_0032).
Step 8: 1-(5-Phospho-D-ribosyl)-5-amino-4-imidazolecarboxylate <=> 1-(5'-Phosphoribosyl)-5-amino-4-(N-succinocarboxamide)-imidazole. ATP + 1-(5-Phospho-D-ribosyl)-5-amino-4-imidazolecarboxylate + L-Aspartate <=> ADP + Orthophosphate + 1-(5'-Phosphoribosyl)-5-amino-4-(N-succinocarboxamide)-imidazole (R04591, EC 6.3.2.6). Catalysed by phosphoribosylaminoimidazole-succinocarboxamide synthase: purC (ABTW07_3827).
Step 9: 1-(5'-Phosphoribosyl)-5-amino-4-(N-succinocarboxamide)-imidazole <=> 1-(5'-Phosphoribosyl)-5-amino-4-imidazolecarboxamide. 1-(5'-Phosphoribosyl)-5-amino-4-(N-succinocarboxamide)-imidazole <=> Fumarate + 1-(5'-Phosphoribosyl)-5-amino-4-imidazolecarboxamide (R04559, EC 4.3.2.2). Catalysed by adenylosuccinate lyase: ABTW07_2893.
Step 10: 1-(5'-Phosphoribosyl)-5-amino-4-imidazolecarboxamide => 1-(5'-Phosphoribosyl)-5-formamido-4-imidazolecarboxamide. 10-Formyltetrahydrofolate + 1-(5'-Phosphoribosyl)-5-amino-4-imidazolecarboxamide <=> Tetrahydrofolate + 1-(5'-Phosphoribosyl)-5-formamido-4-imidazolecarboxamide (R04560, EC 2.1.2.3). Catalysed by phosphoribosylaminoimidazolecarboxamide formyltransferase / IMP cyclohydrolase: purH (ABTW07_2580).
Step 11: 1-(5'-Phosphoribosyl)-5-formamido-4-imidazolecarboxamide <=> IMP. IMP + H2O <=> 1-(5'-Phosphoribosyl)-5-formamido-4-imidazolecarboxamide (R01127, EC 3.5.4.10). Catalysed by phosphoribosylaminoimidazolecarboxamide formyltransferase / IMP cyclohydrolase: purH.

## Purine degradation, xanthine => urea (module M00546, complete in this genome)
Step 1: Xanthine => Urate. Xanthine + NAD+ + H2O <=> Urate + NADH + H+ (R02103, EC 1.17.1.4). Catalysed by xanthine dehydrogenase small subunit: xdhA (ABTW07_2811); xanthine dehydrogenase large subunit: xdhB (ABTW07_2810).
Step 2: Urate => 5-Hydroxyisourate. Urate + NADH + H+ + Oxygen <=> 5-Hydroxyisourate + NAD+ + H2O (R09514, EC 1.14.13.113). Catalysed by FAD-dependent urate hydroxylase: ABTW07_3761.
Step 3: 5-Hydroxyisourate => 5-Hydroxy-2-oxo-4-ureido-2,5-dihydro-1H-imidazole-5-carboxylate. 5-Hydroxyisourate + H2O <=> 5-Hydroxy-2-oxo-4-ureido-2,5-dihydro-1H-imidazole-5-carboxylate (R06601, EC 3.5.2.17). Catalysed by 5-hydroxyisourate hydrolase: ABTW07_3758.
Step 4: 5-Hydroxy-2-oxo-4-ureido-2,5-dihydro-1H-imidazole-5-carboxylate => (S)-Allantoin. 5-Hydroxy-2-oxo-4-ureido-2,5-dihydro-1H-imidazole-5-carboxylate <=> (S)-Allantoin + CO2 (R06604, EC 4.1.1.97). Catalysed by 2-oxo-4-hydroxy-4-carboxy-5-ureidoimidazoline decarboxylase: ABTW07_3757.
Step 5: (S)-Allantoin <=> Allantoate. (S)-Allantoin + H2O <=> Allantoate (R02425, EC 3.5.2.5). Catalysed by allantoinase: ABTW07_3756.
Step 6: Allantoate <=> Urea. Allantoate + H2O <=> (S)-Ureidoglycolate + Urea (R02422, EC 3.5.3.4). Catalysed by allantoicase: ABTW07_3762.

## Adenine ribonucleotide degradation, AMP => Urate (module M00958, complete in this genome)
Step 1: AMP => IMP. Reaction R00181. No gene is listed for this step.
Step 2: IMP => Inosine. IMP + H2O <=> Inosine + Orthophosphate (R01126, EC 3.1.3.5, 3.1.3.-). Catalysed by 5'-nucleotidase: ABTW07_2006; 5'/3'-nucleotidase: surE (ABTW07_2885); GMP/IMP 5'-nucleotidase: ABTW07_2289.
Step 3: From the substrate of step 1: AMP => Adenosine. AMP + H2O <=> Adenosine + Orthophosphate (R00183, EC 3.1.3.5). Catalysed by 5'-nucleotidase: ABTW07_2006; 5'/3'-nucleotidase: surE.
Step 4: Adenosine => Inosine. Adenosine + H2O <=> Inosine + Ammonia (R01560, EC 3.5.4.4). Catalysed by adenosine deaminase: add (ABTW07_0691); purine-nucleoside/S-methyl-5'-thioadenosine phosphorylase / adenosine deaminase: ABTW07_0826.
Step 5: Inosine <=> Hypoxanthine. Inosine + Orthophosphate <=> Hypoxanthine + alpha-D-Ribose 1-phosphate (R01863, EC 2.4.2.1). Catalysed by purine-nucleoside/S-methyl-5'-thioadenosine phosphorylase / adenosine deaminase: ABTW07_0826; purine/pyrimidine-nucleoside phosphorylase: ABTW07_0369.
Step 6: Hypoxanthine => Xanthine. Hypoxanthine + NAD+ + H2O <=> Xanthine + NADH + H+ (R01768, EC 1.17.1.4). Catalysed by xanthine dehydrogenase small subunit: xdhA; xanthine dehydrogenase large subunit: xdhB.
Step 7: Xanthine => Urate. Reaction R02103 (xdhA, xdhB), as in step 1 of module M00546.

## Guanine ribonucleotide biosynthesis, IMP => GDP,GTP (module M00050, complete in this genome)
Step 1: IMP => Xanthosine 5'-phosphate. IMP + NAD+ + H2O <=> Xanthosine 5'-phosphate + NADH + H+ (R01130, EC 1.1.1.205). Catalysed by IMP dehydrogenase: guaB (ABTW07_3726).
Step 2: Xanthosine 5'-phosphate => GMP. ATP + Xanthosine 5'-phosphate + Ammonia <=> AMP + Diphosphate + GMP (R01230, EC 6.3.5.2). Catalysed by GMP synthase (glutamine-hydrolysing): ABTW07_0155, ABTW07_2499. Alternatively: ATP + Xanthosine 5'-phosphate + L-Glutamine + H2O <=> AMP + Diphosphate + GMP + L-Glutamate (R01231, EC 6.3.5.2). Catalysed by GMP synthase (glutamine-hydrolysing): ABTW07_0155, ABTW07_2499.
Step 3: GMP <=> GDP. ATP + GMP <=> ADP + GDP (R00332, EC 2.7.4.8). Catalysed by guanylate kinase: gmk (ABTW07_3585).
Step 4: GDP <=> GTP. ATP + GDP <=> ADP + GTP (R00330, EC 2.7.4.6). Catalysed by nucleoside-diphosphate kinase: ABTW07_0537.

## Adenine ribonucleotide biosynthesis, IMP => ADP,ATP (module M00049, complete in this genome)
Step 1: IMP => N6-(1,2-Dicarboxyethyl)-AMP. GTP + IMP + L-Aspartate <=> GDP + Orthophosphate + N6-(1,2-Dicarboxyethyl)-AMP (R01135, EC 6.3.4.4). Catalysed by adenylosuccinate synthase: purA (ABTW07_1344).
Step 2: N6-(1,2-Dicarboxyethyl)-AMP => AMP. N6-(1,2-Dicarboxyethyl)-AMP <=> Fumarate + AMP (R01083, EC 4.3.2.2). Catalysed by adenylosuccinate lyase: ABTW07_2893.
Step 3: AMP <=> ADP. ATP + AMP <=> 2 ADP (R00127, EC 2.7.4.3). Catalysed by adenylate kinase: ABTW07_1113.
Step 4: ADP <=> ATP. ATP + NDP <=> ADP + Nucleoside triphosphate (R00331, EC 2.7.4.6). Catalysed by nucleoside-diphosphate kinase: ABTW07_0537.

## Deoxyribonucleotide biosynthesis, ADP/GDP/CDP/UDP => dATP/dGTP/dCTP/dUTP (module M00053, complete in this genome)
Step 1: ADP => dADP. dADP + Thioredoxin disulfide + H2O <=> Thioredoxin + ADP (R02017, EC 1.17.4.1). Catalysed by ribonucleoside-diphosphate reductase alpha chain: ABTW07_0735; ribonucleoside-diphosphate reductase beta chain: ABTW07_0734.
Step 2: dADP <=> dATP. ATP + dADP <=> ADP + dATP (R01137, EC 2.7.4.6). Catalysed by nucleoside-diphosphate kinase: ABTW07_0537.
Step 3: New starting compound: GDP => dGDP. dGDP + Thioredoxin disulfide + H2O <=> GDP + Thioredoxin (R02019, EC 1.17.4.1). Catalysed by ribonucleoside-diphosphate reductase alpha chain: ABTW07_0735; ribonucleoside-diphosphate reductase beta chain: ABTW07_0734.
Step 4: dGDP <=> dGTP. ATP + dGDP <=> ADP + dGTP (R01857, EC 2.7.4.6). Catalysed by nucleoside-diphosphate kinase: ABTW07_0537.
Step 5: New starting compound: CDP => dCDP. dCDP + Thioredoxin disulfide + H2O <=> Thioredoxin + CDP (R02024, EC 1.17.4.1). Catalysed by ribonucleoside-diphosphate reductase alpha chain: ABTW07_0735; ribonucleoside-diphosphate reductase beta chain: ABTW07_0734.
Step 6: dCDP => dCTP. ATP + dCDP <=> ADP + dCTP (R02326, EC 2.7.4.6). Catalysed by nucleoside-diphosphate kinase: ABTW07_0537.
Step 7: New starting compound: UDP => dUDP. dUDP + Thioredoxin disulfide + H2O <=> Thioredoxin + UDP (R02018, EC 1.17.4.1). Catalysed by ribonucleoside-diphosphate reductase alpha chain: ABTW07_0735; ribonucleoside-diphosphate reductase beta chain: ABTW07_0734.
Step 8: dUDP => dUTP. ATP + dUDP <=> ADP + dUTP (R02331, EC 2.7.4.6). Catalysed by nucleoside-diphosphate kinase: ABTW07_0537.

## Guanine ribonucleotide degradation, GMP => Urate (module M00959, complete in this genome)
Step 1: GMP => Guanosine. GMP + H2O <=> Guanosine + Orthophosphate (R01227, EC 3.1.3.5, 3.1.3.-). Catalysed by 5'-nucleotidase: ABTW07_2006; 5'/3'-nucleotidase: surE; GMP/IMP 5'-nucleotidase: ABTW07_2289.
Step 2: Guanosine <=> Guanine. Guanosine + Orthophosphate <=> Guanine + alpha-D-Ribose 1-phosphate (R02147, EC 2.4.2.1). Catalysed by purine-nucleoside/S-methyl-5'-thioadenosine phosphorylase / adenosine deaminase: ABTW07_0826; purine/pyrimidine-nucleoside phosphorylase: ABTW07_0369.
Step 3: Guanine => Xanthine. Guanine + H2O <=> Xanthine + Ammonia (R01676, EC 3.5.4.3). Catalysed by guanine deaminase: guaD (ABTW07_0023), ABTW07_1487.
Step 4: Xanthine => Urate. Reaction R02103 (xdhA, xdhB), as in step 1 of module M00546.

## Further reactions
* D-Ribose 5-phosphate => 5-Phospho-alpha-D-ribose 1-diphosphate. ATP + D-Ribose 5-phosphate <=> AMP + 5-Phospho-alpha-D-ribose 1-diphosphate (R01049, EC 2.7.6.1). Catalysed by ribose-phosphate pyrophosphokinase: ABTW07_2078, ABTW07_0818.
* Adenine => Hypoxanthine. Adenine + H2O <=> Hypoxanthine + Ammonia (R01244, EC 3.5.4.2). Catalysed by adenine deaminase: ABTW07_1335.
* Hypoxanthine => IMP. IMP + Diphosphate <=> Hypoxanthine + 5-Phospho-alpha-D-ribose 1-diphosphate (R01132, EC 2.4.2.8). Catalysed by hypoxanthine phosphoribosyltransferase: hpt (ABTW07_0022).
* dAMP <=> dADP. ATP + dAMP <=> ADP + dADP (R01547, EC 2.7.4.3). Catalysed by adenylate kinase: ABTW07_1113.
* dAMP <=> Deoxyadenosine. dAMP + H2O <=> Deoxyadenosine + Orthophosphate (R02088, EC 3.1.3.5). Catalysed by 5'-nucleotidase: ABTW07_2006; 5'/3'-nucleotidase: surE.
* Deoxyadenosine => Deoxyinosine. Deoxyadenosine + H2O <=> Deoxyinosine + Ammonia (R02556, EC 3.5.4.4). Catalysed by adenosine deaminase: add.
* Adenosine <=> Adenine. Adenosine + Orthophosphate <=> Adenine + alpha-D-Ribose 1-phosphate (R01561, EC 2.4.2.1). Catalysed by purine-nucleoside/S-methyl-5'-thioadenosine phosphorylase / adenosine deaminase: ABTW07_0826; purine/pyrimidine-nucleoside phosphorylase: ABTW07_0369.
* Xanthine => Xanthosine 5'-phosphate. Xanthosine 5'-phosphate + Diphosphate <=> Xanthine + 5-Phospho-alpha-D-ribose 1-diphosphate (R02142, EC 2.4.2.22, 2.4.2.8). Catalysed by hypoxanthine phosphoribosyltransferase: hpt; xanthine phosphoribosyltransferase: xpt (ABTW07_3446).
* Xanthosine 5'-phosphate => Xanthosine. Xanthosine 5'-phosphate + H2O <=> Xanthosine + Orthophosphate (R02719, EC 3.1.3.5). Catalysed by 5'-nucleotidase: ABTW07_2006; 5'/3'-nucleotidase: surE.
* Xanthosine <=> Xanthine. Xanthosine + Orthophosphate <=> Xanthine + alpha-D-Ribose 1-phosphate (R02297, EC 2.4.2.1). Catalysed by purine/pyrimidine-nucleoside phosphorylase: ABTW07_0369.
* (S)-Allantoin <=> (R)(-)-Allantoin (R03925, EC 5.1.99.3). Catalysed by allantoin racemase: ABTW07_1646.
* (S)-Ureidoglycolate <=> Urea + Glyoxylate. (S)-Ureidoglycolate <=> Glyoxylate + Urea (R00776, EC 4.3.2.3). Catalysed by ureidoglycolate lyase: allA (ABTW07_3763).
* Urea => HCO3- + Ammonia. Urea + 2 H2O <=> HCO3- + 2 Ammonia (R13420, EC 3.5.1.5). Catalysed by urease subunit alpha: ureC (ABTW07_1104); urease subunit beta: ABTW07_1103; urease subunit gamma: ureA (ABTW07_1102).
* P1,P4-Bis(5'-adenosyl)tetraphosphate => ADP. P1,P4-Bis(5'-adenosyl)tetraphosphate + H2O <=> 2 ADP (R00125, EC 3.6.1.41). Catalysed by bis(5'-nucleosyl)-tetraphosphatase (symmetrical): ABTW07_3412.
* ATP => AMP. ATP + H2O <=> AMP + Diphosphate (R00087, EC 3.6.1.9). Catalysed by nucleoside triphosphate diphosphatase: ABTW07_0614.
* ATP => 3',5'-Cyclic AMP. ATP <=> 3',5'-Cyclic AMP + Diphosphate (R00089, EC 4.6.1.1). Catalysed by adenylate cyclase: ABTW07_1869.
* 3',5'-Cyclic AMP => AMP. 3',5'-Cyclic AMP + H2O <=> AMP (R00191, EC 3.1.4.53). Catalysed by 3',5'-cyclic-AMP phosphodiesterase: ABTW07_0302.
* Guanine => GMP. GMP + Diphosphate <=> Guanine + 5-Phospho-alpha-D-ribose 1-diphosphate (R01229, EC 2.4.2.22, 2.4.2.8). Catalysed by hypoxanthine phosphoribosyltransferase: hpt; xanthine phosphoribosyltransferase: xpt.
* dGTP => dGMP. dGTP + H2O <=> dGMP + Diphosphate (R01855, EC 3.6.1.-). Catalysed by XTP/dITP diphosphohydrolase: ABTW07_0509.
* dGMP <=> Deoxyguanosine. dGMP + H2O <=> Deoxyguanosine + Orthophosphate (R01968, EC 3.1.3.5). Catalysed by 5'-nucleotidase: ABTW07_2006; 5'/3'-nucleotidase: surE.
* dGMP <=> dGDP. ATP + dGMP <=> ADP + dGDP (R02090, EC 2.7.4.8). Catalysed by guanylate kinase: gmk.
* N6-Succino-2-amino-2'-deoxyadenylate => dZMP. N6-Succino-2-amino-2'-deoxyadenylate <=> dZMP + Fumarate (R12851, EC 4.3.2.2). Catalysed by adenylosuccinate lyase: ABTW07_2893.
* dZMP => dZDP. dZMP + ATP <=> dZDP + ADP (R12852, EC 2.7.4.8). Catalysed by guanylate kinase: gmk.
* dZDP => dZTP. dZDP + ATP <=> dZTP + ADP (R12853, EC 2.7.4.6). Catalysed by nucleoside-diphosphate kinase: ABTW07_0537.
* dGTP => Deoxyguanosine. dGTP + H2O <=> Deoxyguanosine + Triphosphate (R01856, EC 3.1.5.1). Catalysed by dGTPase: ABTW07_3000.
* GTP => GMP. GTP + H2O <=> GMP + Diphosphate (R00426, EC 3.6.1.9). Catalysed by nucleoside triphosphate diphosphatase: ABTW07_0614.
* GTP => Guanosine 3'-diphosphate 5'-triphosphate. ATP + GTP <=> AMP + Guanosine 3'-diphosphate 5'-triphosphate (R00429, EC 2.7.6.5). Catalysed by GTP pyrophosphokinase: ABTW07_0612; GTP diphosphokinase / guanosine-3',5'-bis(diphosphate) 3'-diphosphatase: ABTW07_3587.
* Guanosine 3'-diphosphate 5'-triphosphate <=> Guanosine 3',5'-bis(diphosphate). Guanosine 3'-diphosphate 5'-triphosphate + H2O <=> Guanosine 3',5'-bis(diphosphate) + Orthophosphate (R03409, EC 3.6.1.11, 3.6.1.40). Catalysed by exopolyphosphatase / guanosine-5'-triphosphate,3'-diphosphate pyrophosphatase: ABTW07_0640.
* Guanosine 3',5'-bis(diphosphate) <=> GDP. Guanosine 3',5'-bis(diphosphate) + H2O <=> GDP + Diphosphate (R00336, EC 3.1.7.2). Catalysed by GTP diphosphokinase / guanosine-3',5'-bis(diphosphate) 3'-diphosphatase: ABTW07_3587.
* GTP => 3',5'-Cyclic GMP. GTP <=> 3',5'-Cyclic GMP + Diphosphate (R00434, EC 4.6.1.1). Catalysed by adenylate cyclase: ABTW07_1869.
* IDP <=> ITP. ATP + IDP <=> ADP + ITP (R00722, EC 2.7.4.6). Catalysed by nucleoside-diphosphate kinase: ABTW07_0537.
* ITP => IMP. ITP + H2O <=> IMP + Diphosphate (R00720, EC 3.6.1.66). Catalysed by XTP/dITP diphosphohydrolase: ABTW07_0509; nucleoside triphosphate diphosphatase: ABTW07_0614.
* ADP-ribose => D-Ribose 5-phosphate. ADP-ribose + H2O <=> AMP + D-Ribose 5-phosphate (R01054, EC 3.6.1.13, 3.6.1.-). Catalysed by ADP-ribose diphosphatase: ABTW07_0303.
* alpha-D-Ribose 1-phosphate <=> D-Ribose 5-phosphate (R01057, EC 5.4.2.2). Catalysed by phosphomannomutase / phosphoglucomutase: ABTW07_0867.
* XTP => Xanthosine 5'-phosphate. XTP + H2O <=> Xanthosine 5'-phosphate + Diphosphate (R02720, EC 3.6.1.66). Catalysed by XTP/dITP diphosphohydrolase: ABTW07_0509.
* dIDP <=> dITP. ATP + dIDP <=> ADP + dITP (R03530, EC 2.7.4.6). Catalysed by nucleoside-diphosphate kinase: ABTW07_0537.
* dITP => 2'-Deoxyinosine 5'-phosphate. dITP + H2O <=> 2'-Deoxyinosine 5'-phosphate + Diphosphate (R03531, EC 3.6.1.66). Catalysed by XTP/dITP diphosphohydrolase: ABTW07_0509.
* 3'-AMP => Adenosine. 3'-AMP + H2O <=> Adenosine + Orthophosphate (R01562, EC 3.1.3.6). Catalysed by 5'/3'-nucleotidase: surE.
* Guanosine 3'-phosphate => Guanosine. Guanosine 3'-phosphate + H2O <=> Guanosine + Orthophosphate (R02148, EC 3.1.3.6). Catalysed by 5'/3'-nucleotidase: surE.
* Sulfate => Adenylyl sulfate. ATP + Sulfate <=> Diphosphate + Adenylyl sulfate (R00529, EC 2.7.7.4). Catalysed by sulfate adenylyltransferase subunit 1: ABTW07_1091; sulfate adenylyltransferase subunit 2: ABTW07_1090.

## Modules complete in this genome
* De novo purine biosynthesis, PRPP + glutamine => IMP (M00048)
* Adenine ribonucleotide biosynthesis, IMP => ADP,ATP (M00049)
* Guanine ribonucleotide biosynthesis, IMP => GDP,GTP (M00050)
* Deoxyribonucleotide biosynthesis, ADP/GDP/CDP/UDP => dATP/dGTP/dCTP/dUTP (M00053)
* PRPP biosynthesis, ribose-5P => PRPP (M00005)
* Purine degradation, xanthine => urea (M00546)
* Guanine ribonucleotide degradation, GMP => Urate (M00959)
* Adenine ribonucleotide degradation, AMP => Urate (M00958)
